Reactions with no subsystem in Saccharomyces cerevisiae S288C (part 18 of 121)
Subsystem of modelSCE_Hemoglobin (edkerk/pcSecYeastSpecies), a genome-scale metabolic model of Saccharomyces cerevisiae S288C. It holds 21256 reactions and 874 genes.

3468. PE (1-18:1, 2-18:1) diacylglycerol (1-18:1, 2-16:1) acyltransferase, ER membrane
   diglyceride (1-18:1, 2-16:1) + phosphatidylethanolamine (1-18:1, 2-18:1) -> triglyceride (1-18:1, 2-16:1, 3-18:1) + 1-acylglycerophosphoethanolamine (18:1)  (endoplasmic reticulum membrane)
   Genes: LRO1 [YNR008W]

3469. PE (1-18:1, 2-18:1) diacylglycerol (1-18:0, 2-18:1) acyltransferase, ER membrane
   triglyceride (1-18:0, 2-18:1, 3-18:1) + 1-acylglycerophosphoethanolamine (18:1) -> diglyceride (1-18:0, 2-18:1) + phosphatidylethanolamine (1-18:1, 2-18:1)  (endoplasmic reticulum membrane)
   Genes: LRO1 [YNR008W]

3470. cholinephosphotransferase (1-18:0, 2-18:1), ER membrane
   diglyceride (1-18:0, 2-18:1) + CDP-choline -> H+ + CMP + phosphatidylcholine (1-18:0, 2-18:1)  (endoplasmic reticulum membrane)
   Genes: EPT1 [YHR123W]

3471. PC (1-18:0, 2-18:1) diacylglycerol (1-16:1, 2-16:1) acyltransferase, ER membrane
   diglyceride (1-16:1, 2-16:1) + phosphatidylcholine (1-18:0, 2-18:1) -> triglyceride (1-16:1, 2-16:1, 3-18:1) + 1-acylglycerophosphocholine (18:0)  (endoplasmic reticulum membrane)
   Genes: LRO1 [YNR008W]

3472. PC (1-18:0, 2-16:1) diacylglycerol (1-16:0, 2-18:1) acyltransferase, ER membrane
   triglyceride (1-16:0, 2-18:1, 3-16:1) + 1-acylglycerophosphocholine (18:0) -> diglyceride (1-16:0, 2-18:1) + phosphatidylcholine (1-18:0, 2-16:1)  (endoplasmic reticulum membrane)
   Genes: LRO1 [YNR008W]

3473. cholinephosphotransferase (1-16:0, 2-18:1), ER membrane
   diglyceride (1-16:0, 2-18:1) + CDP-choline -> H+ + CMP + phosphatidylcholine (1-16:0, 2-18:1)  (endoplasmic reticulum membrane)
   Genes: CPT1 [YNL130C]

3474. PC (1-16:0, 2-18:1) diacylglycerol (1-18:0, 2-16:1) acyltransferase, ER membrane
   diglyceride (1-18:0, 2-16:1) + phosphatidylcholine (1-16:0, 2-18:1) -> triglyceride (1-18:0, 2-16:1, 3-18:1) + 1-acylglycerophosphocholine (16:0)  (endoplasmic reticulum membrane)
   Genes: LRO1 [YNR008W]

3475. PC (1-16:0, 2-16:1) diacylglycerol (1-16:0, 2-18:1) acyltransferase, ER membrane
   triglyceride (1-16:0, 2-18:1, 3-16:1) + 1-acylglycerophosphocholine (16:0) -> diglyceride (1-16:0, 2-18:1) + phosphatidylcholine (1-16:0, 2-16:1)  (endoplasmic reticulum membrane)
   Genes: LRO1 [YNR008W]

3476. PE (1-16:0, 2-16:1) diacylglycerol (1-16:0, 2-18:1) acyltransferase, ER membrane
   diglyceride (1-16:0, 2-18:1) + phosphatidylethanolamine (1-16:0, 2-16:1) -> triglyceride (1-16:0, 2-18:1, 3-16:1) + 1-acylglycerophosphoethanolamine (16:0)  (endoplasmic reticulum membrane)
   Genes: LRO1 [YNR008W]

3477. PC (1-16:1, 2-16:1) diacylglycerol (1-16:0, 2-18:1) acyltransferase, ER membrane
   triglyceride (1-16:0, 2-18:1, 3-16:1) + 1-acylglycerophosphocholine (16:1) -> diglyceride (1-16:0, 2-18:1) + phosphatidylcholine (1-16:1, 2-16:1)  (endoplasmic reticulum membrane)
   Genes: LRO1 [YNR008W]

3478. PE (1-16:1, 2-16:1) diacylglycerol (1-16:0, 2-18:1) acyltransferase, ER membrane
   diglyceride (1-16:0, 2-18:1) + phosphatidylethanolamine (1-16:1, 2-16:1) -> triglyceride (1-16:0, 2-18:1, 3-16:1) + 1-acylglycerophosphoethanolamine (16:1)  (endoplasmic reticulum membrane)
   Genes: LRO1 [YNR008W]

3479. PC (1-18:1, 2-16:1) diacylglycerol (1-16:0, 2-18:1) acyltransferase, ER membrane
   triglyceride (1-16:0, 2-18:1, 3-16:1) + 1-acylglycerophosphocholine (18:1) -> diglyceride (1-16:0, 2-18:1) + phosphatidylcholine (1-18:1, 2-16:1)  (endoplasmic reticulum membrane)
   Genes: LRO1 [YNR008W]

3480. PE (1-18:0, 2-16:1) diacylglycerol (1-16:0, 2-18:1) acyltransferase, ER membrane
   diglyceride (1-16:0, 2-18:1) + phosphatidylethanolamine (1-18:0, 2-16:1) -> triglyceride (1-16:0, 2-18:1, 3-16:1) + 1-acylglycerophosphoethanolamine (18:0)  (endoplasmic reticulum membrane)
   Genes: LRO1 [YNR008W]

3481. PE (1-18:1, 2-16:1) diacylglycerol (1-16:0, 2-18:1) acyltransferase, ER membrane
   diglyceride (1-16:0, 2-18:1) + phosphatidylethanolamine (1-18:1, 2-16:1) -> triglyceride (1-16:0, 2-18:1, 3-16:1) + 1-acylglycerophosphoethanolamine (18:1)  (endoplasmic reticulum membrane)
   Genes: LRO1 [YNR008W]

3482. PE (1-18:1, 2-18:1) diacylglycerol (1-18:1, 2-18:1) acyltransferase, ER membrane
   triglyceride (1-18:1, 2-18:1, 3-18:1) + 1-acylglycerophosphoethanolamine (18:1) -> diglyceride (1-18:1, 2-18:1) + phosphatidylethanolamine (1-18:1, 2-18:1)  (endoplasmic reticulum membrane)
   Genes: LRO1 [YNR008W]

3483. cholinephosphotransferase (1-18:1, 2-18:1), ER membrane
   diglyceride (1-18:1, 2-18:1) + CDP-choline -> H+ + CMP + phosphatidylcholine (1-18:1, 2-18:1)  (endoplasmic reticulum membrane)
   Genes: EPT1 [YHR123W]

3484. PC (1-18:1, 2-18:1) diacylglycerol (1-16:1, 2-16:1) acyltransferase, ER membrane
   diglyceride (1-16:1, 2-16:1) + phosphatidylcholine (1-18:1, 2-18:1) -> triglyceride (1-16:1, 2-16:1, 3-18:1) + 1-acylglycerophosphocholine (18:1)  (endoplasmic reticulum membrane)
   Genes: LRO1 [YNR008W]

3485. PC (1-18:1, 2-18:1) diacylglycerol (1-16:0, 2-18:1) acyltransferase, ER membrane
   triglyceride (1-16:0, 2-18:1, 3-18:1) + 1-acylglycerophosphocholine (18:1) -> diglyceride (1-16:0, 2-18:1) + phosphatidylcholine (1-18:1, 2-18:1)  (endoplasmic reticulum membrane)
   Genes: LRO1 [YNR008W]

3486. PE (1-16:0, 2-18:1) diacylglycerol (1-16:0, 2-18:1) acyltransferase, ER membrane
   diglyceride (1-16:0, 2-18:1) + phosphatidylethanolamine (1-16:0, 2-18:1) -> triglyceride (1-16:0, 2-18:1, 3-18:1) + 1-acylglycerophosphoethanolamine (16:0)  (endoplasmic reticulum membrane)
   Genes: LRO1 [YNR008W]

3487. PC (1-16:0, 2-18:1) diacylglycerol (1-16:0, 2-18:1) acyltransferase, ER membrane
   triglyceride (1-16:0, 2-18:1, 3-18:1) + 1-acylglycerophosphocholine (16:0) -> diglyceride (1-16:0, 2-18:1) + phosphatidylcholine (1-16:0, 2-18:1)  (endoplasmic reticulum membrane)
   Genes: LRO1 [YNR008W]

3488. PE (1-16:1, 2-18:1) diacylglycerol (1-16:0, 2-18:1) acyltransferase, ER membrane
   diglyceride (1-16:0, 2-18:1) + phosphatidylethanolamine (1-16:1, 2-18:1) -> triglyceride (1-16:0, 2-18:1, 3-18:1) + 1-acylglycerophosphoethanolamine (16:1)  (endoplasmic reticulum membrane)
   Genes: LRO1 [YNR008W]

3489. PC (1-16:1, 2-18:1) diacylglycerol (1-16:0, 2-18:1) acyltransferase, ER membrane
   triglyceride (1-16:0, 2-18:1, 3-18:1) + 1-acylglycerophosphocholine (16:1) -> diglyceride (1-16:0, 2-18:1) + phosphatidylcholine (1-16:1, 2-18:1)  (endoplasmic reticulum membrane)
   Genes: LRO1 [YNR008W]

3490. PE (1-18:0, 2-18:1) diacylglycerol (1-16:0, 2-18:1) acyltransferase, ER membrane
   diglyceride (1-16:0, 2-18:1) + phosphatidylethanolamine (1-18:0, 2-18:1) -> triglyceride (1-16:0, 2-18:1, 3-18:1) + 1-acylglycerophosphoethanolamine (18:0)  (endoplasmic reticulum membrane)
   Genes: LRO1 [YNR008W]

3491. PC (1-18:0, 2-18:1) diacylglycerol (1-16:0, 2-18:1) acyltransferase, ER membrane
   triglyceride (1-16:0, 2-18:1, 3-18:1) + 1-acylglycerophosphocholine (18:0) -> diglyceride (1-16:0, 2-18:1) + phosphatidylcholine (1-18:0, 2-18:1)  (endoplasmic reticulum membrane)
   Genes: LRO1 [YNR008W]

3492. PE (1-18:1, 2-18:1) diacylglycerol (1-16:0, 2-18:1) acyltransferase, ER membrane
   diglyceride (1-16:0, 2-18:1) + phosphatidylethanolamine (1-18:1, 2-18:1) -> triglyceride (1-16:0, 2-18:1, 3-18:1) + 1-acylglycerophosphoethanolamine (18:1)  (endoplasmic reticulum membrane)
   Genes: LRO1 [YNR008W]

3493. PC (1-16:0, 2-16:1) diacylglycerol (1-16:0, 2-18:1) acyltransferase, ER membrane
   diglyceride (1-16:0, 2-18:1) + phosphatidylcholine (1-16:0, 2-16:1) -> triglyceride (1-16:0, 2-18:1, 3-16:1) + 1-acylglycerophosphocholine (16:0)  (endoplasmic reticulum membrane)
   Genes: LRO1 [YNR008W]

3494. PC (1-16:0, 2-16:1) diacylglycerol (1-16:1, 2-18:1) acyltransferase, ER membrane
   triglyceride (1-16:1, 2-18:1, 3-16:1) + 1-acylglycerophosphocholine (16:0) -> diglyceride (1-16:1, 2-18:1) + phosphatidylcholine (1-16:0, 2-16:1)  (endoplasmic reticulum membrane)
   Genes: LRO1 [YNR008W]

3495. cholinephosphotransferase (1-16:1, 2-18:1), ER membrane
   diglyceride (1-16:1, 2-18:1) + CDP-choline -> H+ + CMP + phosphatidylcholine (1-16:1, 2-18:1)  (endoplasmic reticulum membrane)
   Genes: CPT1 [YNL130C]

3496. PC (1-16:1, 2-18:1) diacylglycerol (1-18:0, 2-16:1) acyltransferase, ER membrane
   diglyceride (1-18:0, 2-16:1) + phosphatidylcholine (1-16:1, 2-18:1) -> triglyceride (1-18:0, 2-16:1, 3-18:1) + 1-acylglycerophosphocholine (16:1)  (endoplasmic reticulum membrane)
   Genes: LRO1 [YNR008W]

3497. PC (1-16:1, 2-16:1) diacylglycerol (1-16:1, 2-18:1) acyltransferase, ER membrane
   triglyceride (1-16:1, 2-18:1, 3-16:1) + 1-acylglycerophosphocholine (16:1) -> diglyceride (1-16:1, 2-18:1) + phosphatidylcholine (1-16:1, 2-16:1)  (endoplasmic reticulum membrane)
   Genes: LRO1 [YNR008W]

3498. PE (1-16:0, 2-16:1) diacylglycerol (1-16:1, 2-18:1) acyltransferase, ER membrane
   diglyceride (1-16:1, 2-18:1) + phosphatidylethanolamine (1-16:0, 2-16:1) -> triglyceride (1-16:1, 2-18:1, 3-16:1) + 1-acylglycerophosphoethanolamine (16:0)  (endoplasmic reticulum membrane)
   Genes: LRO1 [YNR008W]

3499. PC (1-18:0, 2-16:1) diacylglycerol (1-16:1, 2-18:1) acyltransferase, ER membrane
   triglyceride (1-16:1, 2-18:1, 3-16:1) + 1-acylglycerophosphocholine (18:0) -> diglyceride (1-16:1, 2-18:1) + phosphatidylcholine (1-18:0, 2-16:1)  (endoplasmic reticulum membrane)
   Genes: LRO1 [YNR008W]

3500. PE (1-16:1, 2-16:1) diacylglycerol (1-16:1, 2-18:1) acyltransferase, ER membrane
   diglyceride (1-16:1, 2-18:1) + phosphatidylethanolamine (1-16:1, 2-16:1) -> triglyceride (1-16:1, 2-18:1, 3-16:1) + 1-acylglycerophosphoethanolamine (16:1)  (endoplasmic reticulum membrane)
   Genes: LRO1 [YNR008W]

3501. PC (1-18:1, 2-16:1) diacylglycerol (1-16:1, 2-18:1) acyltransferase, ER membrane
   triglyceride (1-16:1, 2-18:1, 3-16:1) + 1-acylglycerophosphocholine (18:1) -> diglyceride (1-16:1, 2-18:1) + phosphatidylcholine (1-18:1, 2-16:1)  (endoplasmic reticulum membrane)
   Genes: LRO1 [YNR008W]

3502. PE (1-18:0, 2-16:1) diacylglycerol (1-16:1, 2-18:1) acyltransferase, ER membrane
   diglyceride (1-16:1, 2-18:1) + phosphatidylethanolamine (1-18:0, 2-16:1) -> triglyceride (1-16:1, 2-18:1, 3-16:1) + 1-acylglycerophosphoethanolamine (18:0)  (endoplasmic reticulum membrane)
   Genes: LRO1 [YNR008W]

3503. PE (1-18:1, 2-16:1) diacylglycerol (1-16:1, 2-18:1) acyltransferase, ER membrane
   diglyceride (1-16:1, 2-18:1) + phosphatidylethanolamine (1-18:1, 2-16:1) -> triglyceride (1-16:1, 2-18:1, 3-16:1) + 1-acylglycerophosphoethanolamine (18:1)  (endoplasmic reticulum membrane)
   Genes: LRO1 [YNR008W]

3504. PE (1-16:0, 2-18:1) diacylglycerol (1-16:1, 2-18:1) acyltransferase, ER membrane
   diglyceride (1-16:1, 2-18:1) + phosphatidylethanolamine (1-16:0, 2-18:1) -> triglyceride (1-16:1, 2-18:1, 3-18:1) + 1-acylglycerophosphoethanolamine (16:0)  (endoplasmic reticulum membrane)
   Genes: LRO1 [YNR008W]

3505. PC (1-16:0, 2-18:1) diacylglycerol (1-16:1, 2-18:1) acyltransferase, ER membrane
   triglyceride (1-16:1, 2-18:1, 3-18:1) + 1-acylglycerophosphocholine (16:0) -> diglyceride (1-16:1, 2-18:1) + phosphatidylcholine (1-16:0, 2-18:1)  (endoplasmic reticulum membrane)
   Genes: LRO1 [YNR008W]

3506. PE (1-16:1, 2-18:1) diacylglycerol (1-16:1, 2-18:1) acyltransferase, ER membrane
   diglyceride (1-16:1, 2-18:1) + phosphatidylethanolamine (1-16:1, 2-18:1) -> triglyceride (1-16:1, 2-18:1, 3-18:1) + 1-acylglycerophosphoethanolamine (16:1)  (endoplasmic reticulum membrane)
   Genes: LRO1 [YNR008W]

3507. PC (1-16:1, 2-18:1) diacylglycerol (1-16:1, 2-18:1) acyltransferase, ER membrane
   triglyceride (1-16:1, 2-18:1, 3-18:1) + 1-acylglycerophosphocholine (16:1) -> diglyceride (1-16:1, 2-18:1) + phosphatidylcholine (1-16:1, 2-18:1)  (endoplasmic reticulum membrane)
   Genes: LRO1 [YNR008W]

3508. PE (1-18:0, 2-18:1) diacylglycerol (1-16:1, 2-18:1) acyltransferase, ER membrane
   diglyceride (1-16:1, 2-18:1) + phosphatidylethanolamine (1-18:0, 2-18:1) -> triglyceride (1-16:1, 2-18:1, 3-18:1) + 1-acylglycerophosphoethanolamine (18:0)  (endoplasmic reticulum membrane)
   Genes: LRO1 [YNR008W]

3509. PC (1-18:0, 2-18:1) diacylglycerol (1-16:1, 2-18:1) acyltransferase, ER membrane
   triglyceride (1-16:1, 2-18:1, 3-18:1) + 1-acylglycerophosphocholine (18:0) -> diglyceride (1-16:1, 2-18:1) + phosphatidylcholine (1-18:0, 2-18:1)  (endoplasmic reticulum membrane)
   Genes: LRO1 [YNR008W]

3510. PE (1-18:1, 2-18:1) diacylglycerol (1-16:1, 2-18:1) acyltransferase, ER membrane
   diglyceride (1-16:1, 2-18:1) + phosphatidylethanolamine (1-18:1, 2-18:1) -> triglyceride (1-16:1, 2-18:1, 3-18:1) + 1-acylglycerophosphoethanolamine (18:1)  (endoplasmic reticulum membrane)
   Genes: LRO1 [YNR008W]

3511. PC (1-18:1, 2-18:1) diacylglycerol (1-16:1, 2-18:1) acyltransferase, ER membrane
   triglyceride (1-16:1, 2-18:1, 3-18:1) + 1-acylglycerophosphocholine (18:1) -> diglyceride (1-16:1, 2-18:1) + phosphatidylcholine (1-18:1, 2-18:1)  (endoplasmic reticulum membrane)
   Genes: LRO1 [YNR008W]

3512. PC (1-16:0, 2-16:1) diacylglycerol (1-16:1, 2-18:1) acyltransferase, ER membrane
   diglyceride (1-16:1, 2-18:1) + phosphatidylcholine (1-16:0, 2-16:1) -> triglyceride (1-16:1, 2-18:1, 3-16:1) + 1-acylglycerophosphocholine (16:0)  (endoplasmic reticulum membrane)
   Genes: LRO1 [YNR008W]

3513. PC (1-16:0, 2-16:1) diacylglycerol (1-18:0, 2-18:1) acyltransferase, ER membrane
   triglyceride (1-18:0, 2-18:1, 3-16:1) + 1-acylglycerophosphocholine (16:0) -> diglyceride (1-18:0, 2-18:1) + phosphatidylcholine (1-16:0, 2-16:1)  (endoplasmic reticulum membrane)
   Genes: LRO1 [YNR008W]

3514. cholinephosphotransferase (1-18:0, 2-18:1), ER membrane
   diglyceride (1-18:0, 2-18:1) + CDP-choline -> H+ + CMP + phosphatidylcholine (1-18:0, 2-18:1)  (endoplasmic reticulum membrane)
   Genes: CPT1 [YNL130C]

3515. PC (1-18:0, 2-18:1) diacylglycerol (1-18:0, 2-16:1) acyltransferase, ER membrane
   diglyceride (1-18:0, 2-16:1) + phosphatidylcholine (1-18:0, 2-18:1) -> triglyceride (1-18:0, 2-16:1, 3-18:1) + 1-acylglycerophosphocholine (18:0)  (endoplasmic reticulum membrane)
   Genes: LRO1 [YNR008W]

3516. PC (1-18:0, 2-16:1) diacylglycerol (1-18:0, 2-18:1) acyltransferase, ER membrane
   triglyceride (1-18:0, 2-18:1, 3-16:1) + 1-acylglycerophosphocholine (18:0) -> diglyceride (1-18:0, 2-18:1) + phosphatidylcholine (1-18:0, 2-16:1)  (endoplasmic reticulum membrane)
   Genes: LRO1 [YNR008W]

3517. PE (1-16:0, 2-16:1) diacylglycerol (1-18:0, 2-18:1) acyltransferase, ER membrane
   diglyceride (1-18:0, 2-18:1) + phosphatidylethanolamine (1-16:0, 2-16:1) -> triglyceride (1-18:0, 2-18:1, 3-16:1) + 1-acylglycerophosphoethanolamine (16:0)  (endoplasmic reticulum membrane)
   Genes: LRO1 [YNR008W]

3518. PC (1-16:1, 2-16:1) diacylglycerol (1-18:0, 2-18:1) acyltransferase, ER membrane
   triglyceride (1-18:0, 2-18:1, 3-16:1) + 1-acylglycerophosphocholine (16:1) -> diglyceride (1-18:0, 2-18:1) + phosphatidylcholine (1-16:1, 2-16:1)  (endoplasmic reticulum membrane)
   Genes: LRO1 [YNR008W]

3519. PE (1-16:1, 2-16:1) diacylglycerol (1-18:0, 2-18:1) acyltransferase, ER membrane
   diglyceride (1-18:0, 2-18:1) + phosphatidylethanolamine (1-16:1, 2-16:1) -> triglyceride (1-18:0, 2-18:1, 3-16:1) + 1-acylglycerophosphoethanolamine (16:1)  (endoplasmic reticulum membrane)
   Genes: LRO1 [YNR008W]

3520. PC (1-18:1, 2-16:1) diacylglycerol (1-18:0, 2-18:1) acyltransferase, ER membrane
   triglyceride (1-18:0, 2-18:1, 3-16:1) + 1-acylglycerophosphocholine (18:1) -> diglyceride (1-18:0, 2-18:1) + phosphatidylcholine (1-18:1, 2-16:1)  (endoplasmic reticulum membrane)
   Genes: LRO1 [YNR008W]

3521. PE (1-18:0, 2-16:1) diacylglycerol (1-18:0, 2-18:1) acyltransferase, ER membrane
   diglyceride (1-18:0, 2-18:1) + phosphatidylethanolamine (1-18:0, 2-16:1) -> triglyceride (1-18:0, 2-18:1, 3-16:1) + 1-acylglycerophosphoethanolamine (18:0)  (endoplasmic reticulum membrane)
   Genes: LRO1 [YNR008W]

3522. PE (1-18:1, 2-16:1) diacylglycerol (1-18:0, 2-18:1) acyltransferase, ER membrane
   diglyceride (1-18:0, 2-18:1) + phosphatidylethanolamine (1-18:1, 2-16:1) -> triglyceride (1-18:0, 2-18:1, 3-16:1) + 1-acylglycerophosphoethanolamine (18:1)  (endoplasmic reticulum membrane)
   Genes: LRO1 [YNR008W]

3523. PE (1-16:0, 2-18:1) diacylglycerol (1-18:0, 2-18:1) acyltransferase, ER membrane
   diglyceride (1-18:0, 2-18:1) + phosphatidylethanolamine (1-16:0, 2-18:1) -> triglyceride (1-18:0, 2-18:1, 3-18:1) + 1-acylglycerophosphoethanolamine (16:0)  (endoplasmic reticulum membrane)
   Genes: LRO1 [YNR008W]

3524. PC (1-16:0, 2-18:1) diacylglycerol (1-18:0, 2-18:1) acyltransferase, ER membrane
   triglyceride (1-18:0, 2-18:1, 3-18:1) + 1-acylglycerophosphocholine (16:0) -> diglyceride (1-18:0, 2-18:1) + phosphatidylcholine (1-16:0, 2-18:1)  (endoplasmic reticulum membrane)
   Genes: LRO1 [YNR008W]

3525. PE (1-16:1, 2-18:1) diacylglycerol (1-18:0, 2-18:1) acyltransferase, ER membrane
   diglyceride (1-18:0, 2-18:1) + phosphatidylethanolamine (1-16:1, 2-18:1) -> triglyceride (1-18:0, 2-18:1, 3-18:1) + 1-acylglycerophosphoethanolamine (16:1)  (endoplasmic reticulum membrane)
   Genes: LRO1 [YNR008W]

3526. PC (1-16:1, 2-18:1) diacylglycerol (1-18:0, 2-18:1) acyltransferase, ER membrane
   triglyceride (1-18:0, 2-18:1, 3-18:1) + 1-acylglycerophosphocholine (16:1) -> diglyceride (1-18:0, 2-18:1) + phosphatidylcholine (1-16:1, 2-18:1)  (endoplasmic reticulum membrane)
   Genes: LRO1 [YNR008W]

3527. PE (1-18:0, 2-18:1) diacylglycerol (1-18:0, 2-18:1) acyltransferase, ER membrane
   diglyceride (1-18:0, 2-18:1) + phosphatidylethanolamine (1-18:0, 2-18:1) -> triglyceride (1-18:0, 2-18:1, 3-18:1) + 1-acylglycerophosphoethanolamine (18:0)  (endoplasmic reticulum membrane)
   Genes: LRO1 [YNR008W]

3528. PC (1-18:0, 2-18:1) diacylglycerol (1-18:0, 2-18:1) acyltransferase, ER membrane
   triglyceride (1-18:0, 2-18:1, 3-18:1) + 1-acylglycerophosphocholine (18:0) -> diglyceride (1-18:0, 2-18:1) + phosphatidylcholine (1-18:0, 2-18:1)  (endoplasmic reticulum membrane)
   Genes: LRO1 [YNR008W]

3529. PE (1-18:1, 2-18:1) diacylglycerol (1-18:0, 2-18:1) acyltransferase, ER membrane
   diglyceride (1-18:0, 2-18:1) + phosphatidylethanolamine (1-18:1, 2-18:1) -> triglyceride (1-18:0, 2-18:1, 3-18:1) + 1-acylglycerophosphoethanolamine (18:1)  (endoplasmic reticulum membrane)
   Genes: LRO1 [YNR008W]

3530. PC (1-18:1, 2-18:1) diacylglycerol (1-18:0, 2-18:1) acyltransferase, ER membrane
   triglyceride (1-18:0, 2-18:1, 3-18:1) + 1-acylglycerophosphocholine (18:1) -> diglyceride (1-18:0, 2-18:1) + phosphatidylcholine (1-18:1, 2-18:1)  (endoplasmic reticulum membrane)
   Genes: LRO1 [YNR008W]

3531. PC (1-16:0, 2-16:1) diacylglycerol (1-18:0, 2-18:1) acyltransferase, ER membrane
   diglyceride (1-18:0, 2-18:1) + phosphatidylcholine (1-16:0, 2-16:1) -> triglyceride (1-18:0, 2-18:1, 3-16:1) + 1-acylglycerophosphocholine (16:0)  (endoplasmic reticulum membrane)
   Genes: LRO1 [YNR008W]

3532. PC (1-16:0, 2-16:1) diacylglycerol (1-18:1, 2-18:1) acyltransferase, ER membrane
   triglyceride (1-18:1, 2-18:1, 3-16:1) + 1-acylglycerophosphocholine (16:0) -> diglyceride (1-18:1, 2-18:1) + phosphatidylcholine (1-16:0, 2-16:1)  (endoplasmic reticulum membrane)
   Genes: LRO1 [YNR008W]

3533. cholinephosphotransferase (1-18:1, 2-18:1), ER membrane
   diglyceride (1-18:1, 2-18:1) + CDP-choline -> H+ + CMP + phosphatidylcholine (1-18:1, 2-18:1)  (endoplasmic reticulum membrane)
   Genes: CPT1 [YNL130C]

3534. PC (1-18:1, 2-18:1) diacylglycerol (1-18:0, 2-16:1) acyltransferase, ER membrane
   diglyceride (1-18:0, 2-16:1) + phosphatidylcholine (1-18:1, 2-18:1) -> triglyceride (1-18:0, 2-16:1, 3-18:1) + 1-acylglycerophosphocholine (18:1)  (endoplasmic reticulum membrane)
   Genes: LRO1 [YNR008W]

3535. PC (1-18:1, 2-16:1) diacylglycerol (1-18:1, 2-18:1) acyltransferase, ER membrane
   triglyceride (1-18:1, 2-18:1, 3-16:1) + 1-acylglycerophosphocholine (18:1) -> diglyceride (1-18:1, 2-18:1) + phosphatidylcholine (1-18:1, 2-16:1)  (endoplasmic reticulum membrane)
   Genes: LRO1 [YNR008W]

3536. PE (1-16:0, 2-16:1) diacylglycerol (1-18:1, 2-18:1) acyltransferase, ER membrane
   diglyceride (1-18:1, 2-18:1) + phosphatidylethanolamine (1-16:0, 2-16:1) -> triglyceride (1-18:1, 2-18:1, 3-16:1) + 1-acylglycerophosphoethanolamine (16:0)  (endoplasmic reticulum membrane)
   Genes: LRO1 [YNR008W]

3537. PC (1-16:1, 2-16:1) diacylglycerol (1-18:1, 2-18:1) acyltransferase, ER membrane
   triglyceride (1-18:1, 2-18:1, 3-16:1) + 1-acylglycerophosphocholine (16:1) -> diglyceride (1-18:1, 2-18:1) + phosphatidylcholine (1-16:1, 2-16:1)  (endoplasmic reticulum membrane)
   Genes: LRO1 [YNR008W]

3538. PE (1-16:1, 2-16:1) diacylglycerol (1-18:1, 2-18:1) acyltransferase, ER membrane
   diglyceride (1-18:1, 2-18:1) + phosphatidylethanolamine (1-16:1, 2-16:1) -> triglyceride (1-18:1, 2-18:1, 3-16:1) + 1-acylglycerophosphoethanolamine (16:1)  (endoplasmic reticulum membrane)
   Genes: LRO1 [YNR008W]

3539. PC (1-18:0, 2-16:1) diacylglycerol (1-18:1, 2-18:1) acyltransferase, ER membrane
   triglyceride (1-18:1, 2-18:1, 3-16:1) + 1-acylglycerophosphocholine (18:0) -> diglyceride (1-18:1, 2-18:1) + phosphatidylcholine (1-18:0, 2-16:1)  (endoplasmic reticulum membrane)
   Genes: LRO1 [YNR008W]

3540. PE (1-18:0, 2-16:1) diacylglycerol (1-18:1, 2-18:1) acyltransferase, ER membrane
   diglyceride (1-18:1, 2-18:1) + phosphatidylethanolamine (1-18:0, 2-16:1) -> triglyceride (1-18:1, 2-18:1, 3-16:1) + 1-acylglycerophosphoethanolamine (18:0)  (endoplasmic reticulum membrane)
   Genes: LRO1 [YNR008W]

3541. PE (1-18:1, 2-16:1) diacylglycerol (1-18:1, 2-18:1) acyltransferase, ER membrane
   diglyceride (1-18:1, 2-18:1) + phosphatidylethanolamine (1-18:1, 2-16:1) -> triglyceride (1-18:1, 2-18:1, 3-16:1) + 1-acylglycerophosphoethanolamine (18:1)  (endoplasmic reticulum membrane)
   Genes: LRO1 [YNR008W]

3542. PE (1-16:0, 2-18:1) diacylglycerol (1-18:1, 2-18:1) acyltransferase, ER membrane
   diglyceride (1-18:1, 2-18:1) + phosphatidylethanolamine (1-16:0, 2-18:1) -> triglyceride (1-18:1, 2-18:1, 3-18:1) + 1-acylglycerophosphoethanolamine (16:0)  (endoplasmic reticulum membrane)
   Genes: LRO1 [YNR008W]

3543. PC (1-16:0, 2-18:1) diacylglycerol (1-18:1, 2-18:1) acyltransferase, ER membrane
   triglyceride (1-18:1, 2-18:1, 3-18:1) + 1-acylglycerophosphocholine (16:0) -> diglyceride (1-18:1, 2-18:1) + phosphatidylcholine (1-16:0, 2-18:1)  (endoplasmic reticulum membrane)
   Genes: LRO1 [YNR008W]

3544. PE (1-16:1, 2-18:1) diacylglycerol (1-18:1, 2-18:1) acyltransferase, ER membrane
   diglyceride (1-18:1, 2-18:1) + phosphatidylethanolamine (1-16:1, 2-18:1) -> triglyceride (1-18:1, 2-18:1, 3-18:1) + 1-acylglycerophosphoethanolamine (16:1)  (endoplasmic reticulum membrane)
   Genes: LRO1 [YNR008W]

3545. PC (1-16:1, 2-18:1) diacylglycerol (1-18:1, 2-18:1) acyltransferase, ER membrane
   triglyceride (1-18:1, 2-18:1, 3-18:1) + 1-acylglycerophosphocholine (16:1) -> diglyceride (1-18:1, 2-18:1) + phosphatidylcholine (1-16:1, 2-18:1)  (endoplasmic reticulum membrane)
   Genes: LRO1 [YNR008W]

3546. PE (1-18:0, 2-18:1) diacylglycerol (1-18:1, 2-18:1) acyltransferase, ER membrane
   diglyceride (1-18:1, 2-18:1) + phosphatidylethanolamine (1-18:0, 2-18:1) -> triglyceride (1-18:1, 2-18:1, 3-18:1) + 1-acylglycerophosphoethanolamine (18:0)  (endoplasmic reticulum membrane)
   Genes: LRO1 [YNR008W]

3547. PC (1-18:0, 2-18:1) diacylglycerol (1-18:1, 2-18:1) acyltransferase, ER membrane
   triglyceride (1-18:1, 2-18:1, 3-18:1) + 1-acylglycerophosphocholine (18:0) -> diglyceride (1-18:1, 2-18:1) + phosphatidylcholine (1-18:0, 2-18:1)  (endoplasmic reticulum membrane)
   Genes: LRO1 [YNR008W]

3548. PE (1-18:1, 2-18:1) diacylglycerol (1-18:1, 2-18:1) acyltransferase, ER membrane
   diglyceride (1-18:1, 2-18:1) + phosphatidylethanolamine (1-18:1, 2-18:1) -> triglyceride (1-18:1, 2-18:1, 3-18:1) + 1-acylglycerophosphoethanolamine (18:1)  (endoplasmic reticulum membrane)
   Genes: LRO1 [YNR008W]

3549. PC (1-18:1, 2-18:1) diacylglycerol (1-18:1, 2-18:1) acyltransferase, ER membrane
   triglyceride (1-18:1, 2-18:1, 3-18:1) + 1-acylglycerophosphocholine (18:1) -> diglyceride (1-18:1, 2-18:1) + phosphatidylcholine (1-18:1, 2-18:1)  (endoplasmic reticulum membrane)
   Genes: LRO1 [YNR008W]

3550. PC (1-16:0, 2-16:1) diacylglycerol (1-18:1, 2-18:1) acyltransferase, ER membrane
   diglyceride (1-18:1, 2-18:1) + phosphatidylcholine (1-16:0, 2-16:1) -> triglyceride (1-18:1, 2-18:1, 3-16:1) + 1-acylglycerophosphocholine (16:0)  (endoplasmic reticulum membrane)
   Genes: LRO1 [YNR008W]

3551. LPC phospholipase B (16:0), ER membrane
   H2O + 1-acylglycerophosphocholine (16:0) -> H+ + palmitate + sn-glycero-3-phosphocholine  (endoplasmic reticulum membrane)
   Genes: NTE1 [YML059C]

3552. fatty-acid--CoA ligase (hexadecanoate), ER membrane
   coenzyme A + ATP + palmitate -> palmitoyl-CoA + AMP + diphosphate  (endoplasmic reticulum membrane)
   Genes: FAA4 [YMR246W]

3553. elongase II (3-oxooctadecanoyl-CoA)
   malonyl-CoA + H+ + palmitoyl-CoA -> coenzyme A + carbon dioxide + 3-oxooctadecanoyl-CoA  (endoplasmic reticulum membrane)
   Genes: ELO2 [YCR034W]

3554. B-ketoacyl-CoA reductase (3-hydroxyoctadecanoyl-CoA)
   H+ + 3-oxooctadecanoyl-CoA + NADPH -> NADP(+) + 3-hydroxyoctadecanoyl-CoA  (endoplasmic reticulum membrane)
   Genes: IFA38 [YBR159W]

3555. B-hydroxyacyl-CoA dehydratase (trans-octadec-2-enoyl-CoA)
   3-hydroxyoctadecanoyl-CoA -> H2O + trans-octadec-2-enoyl-CoA  (endoplasmic reticulum membrane)
   Genes: PHS1 [YJL097W]

3556. B-hydroxyacyl-CoA dehydratase (trans-octadec-2-enoyl-CoA)
   H2O + trans-octadec-2-enoyl-CoA -> 3-hydroxyoctadecanoyl-CoA  (endoplasmic reticulum membrane)
   Genes: PHS1 [YJL097W]

3557. trans-2-enoyl-CoA reductase (n-C18:0CoA)
   H+ + NADPH + trans-octadec-2-enoyl-CoA -> stearoyl-CoA + NADP(+)  (endoplasmic reticulum membrane)
   Genes: TSC13 [YDL015C]

3558. fatty-acid--CoA ligase (octadecanoate), ER membrane
   stearoyl-CoA + AMP + diphosphate -> coenzyme A + ATP + stearate  (endoplasmic reticulum membrane)
   Genes: FAA4 [YMR246W]

3559. fatty-acid--CoA ligase (octadecanoate), ER membrane
   coenzyme A + ATP + stearate -> stearoyl-CoA + AMP + diphosphate  (endoplasmic reticulum membrane)
   Genes: FAA4 [YMR246W]

3560. fatty-acid--CoA ligase (octadecanoate), ER membrane
   stearoyl-CoA + AMP + diphosphate -> coenzyme A + ATP + stearate  (endoplasmic reticulum membrane)
   Genes: FAA1 [YOR317W]

3561. fatty-acid--CoA ligase (octadecanoate), ER membrane
   coenzyme A + ATP + stearate -> stearoyl-CoA + AMP + diphosphate  (endoplasmic reticulum membrane)
   Genes: FAA1 [YOR317W]

3562. glycerol-3-phosphate acyltransferase (18:0), ER membrane
   stearoyl-CoA + glycerol 3-phosphate -> coenzyme A + 1-acyl-sn-glycerol 3-phosphate (18:0)  (endoplasmic reticulum membrane)
   Genes: GPT2 [YKR067W]

3563. 1-acyl-sn-glycerol-3-phosphate acyltransferase (1-18:0, 2-16:1), ER membrane
   palmitoleoyl-CoA(4-) + 1-acyl-sn-glycerol 3-phosphate (18:0) -> coenzyme A + phosphatidate (1-18:0, 2-16:1)  (endoplasmic reticulum membrane)
   Genes: ALE1 [YOR175C]

3564. CDP-diacylglycerol synthase (1-18:0, 2-16:1), ER membrane
   H+ + phosphatidate (1-18:0, 2-16:1) + CTP -> diphosphate + CDP-diacylglycerol (1-18:0, 2-16:1)  (endoplasmic reticulum membrane)
   Genes: CDS1 [YBR029C]

3565. CDP-diacylglycerol synthase (1-18:0, 2-16:1), ER membrane
   diphosphate + CDP-diacylglycerol (1-18:0, 2-16:1) -> H+ + phosphatidate (1-18:0, 2-16:1) + CTP  (endoplasmic reticulum membrane)
   Genes: CDS1 [YBR029C]

3566. CDP-diacylglycerol synthase (1-16:1, 2-16:1), ER membrane
   H+ + phosphatidate (1-16:1, 2-16:1) + CTP -> diphosphate + CDP-diacylglycerol (1-16:1, 2-16:1)  (endoplasmic reticulum membrane)
   Genes: CDS1 [YBR029C]

3567. CDP-diacylglycerol synthase (1-16:1, 2-16:1), ER membrane
   diphosphate + CDP-diacylglycerol (1-16:1, 2-16:1) -> H+ + phosphatidate (1-16:1, 2-16:1) + CTP  (endoplasmic reticulum membrane)
   Genes: CDS1 [YBR029C]

3568. CDP-diacylglycerol synthase (1-16:0, 2-18:1), ER membrane
   H+ + phosphatidate (1-16:0, 2-18:1) + CTP -> diphosphate + CDP-diacylglycerol (1-16:0, 2-18:1)  (endoplasmic reticulum membrane)
   Genes: CDS1 [YBR029C]

3569. CDP-diacylglycerol synthase (1-16:0, 2-18:1), ER membrane
   diphosphate + CDP-diacylglycerol (1-16:0, 2-18:1) -> H+ + phosphatidate (1-16:0, 2-18:1) + CTP  (endoplasmic reticulum membrane)
   Genes: CDS1 [YBR029C]

3570. CDP-diacylglycerol synthase (1-16:1, 2-18:1), ER membrane
   H+ + phosphatidate (1-16:1, 2-18:1) + CTP -> diphosphate + CDP-diacylglycerol (1-16:1, 2-18:1)  (endoplasmic reticulum membrane)
   Genes: CDS1 [YBR029C]

3571. CDP-diacylglycerol synthase (1-16:1, 2-18:1), ER membrane
   diphosphate + CDP-diacylglycerol (1-16:1, 2-18:1) -> H+ + phosphatidate (1-16:1, 2-18:1) + CTP  (endoplasmic reticulum membrane)
   Genes: CDS1 [YBR029C]

3572. CDP-diacylglycerol synthase (1-18:0, 2-18:1), ER membrane
   H+ + phosphatidate (1-18:0, 2-18:1) + CTP -> diphosphate + CDP-diacylglycerol (1-18:0, 2-18:1)  (endoplasmic reticulum membrane)
   Genes: CDS1 [YBR029C]

3573. CDP-diacylglycerol synthase (1-18:0, 2-18:1), ER membrane
   diphosphate + CDP-diacylglycerol (1-18:0, 2-18:1) -> H+ + phosphatidate (1-18:0, 2-18:1) + CTP  (endoplasmic reticulum membrane)
   Genes: CDS1 [YBR029C]

3574. CDP-diacylglycerol synthase (1-18:1, 2-18:1), ER membrane
   H+ + phosphatidate (1-18:1, 2-18:1) + CTP -> diphosphate + CDP-diacylglycerol (1-18:1, 2-18:1)  (endoplasmic reticulum membrane)
   Genes: CDS1 [YBR029C]

3575. CDP-diacylglycerol synthase (1-18:1, 2-18:1), ER membrane
   diphosphate + CDP-diacylglycerol (1-18:1, 2-18:1) -> H+ + phosphatidate (1-18:1, 2-18:1) + CTP  (endoplasmic reticulum membrane)
   Genes: CDS1 [YBR029C]

3576. PS synthase (1-18:1, 2-18:1), ER membrane
   CDP-diacylglycerol (1-18:1, 2-18:1) + L-serine -> H+ + CMP + phosphatidyl-L-serine (1-18:1, 2-18:1)  (endoplasmic reticulum membrane)
   Genes: CHO1 [YER026C]

3577. PI synthase (1-18:1, 2-18:1), ER membrane
   CDP-diacylglycerol (1-18:1, 2-18:1) + myo-inositol -> H+ + CMP + 1-phosphatidyl-1D-myo-inositol (1-18:1, 2-18:1)  (endoplasmic reticulum membrane)
   Genes: PIS1 [YPR113W]

3578. PS synthase (1-18:0, 2-18:1), ER membrane
   CDP-diacylglycerol (1-18:0, 2-18:1) + L-serine -> H+ + CMP + phosphatidyl-L-serine (1-18:0, 2-18:1)  (endoplasmic reticulum membrane)
   Genes: CHO1 [YER026C]

3579. PI synthase (1-18:0, 2-18:1), ER membrane
   CDP-diacylglycerol (1-18:0, 2-18:1) + myo-inositol -> H+ + CMP + 1-phosphatidyl-1D-myo-inositol (1-18:0, 2-18:1)  (endoplasmic reticulum membrane)
   Genes: PIS1 [YPR113W]

3580. lysoPI acyltransferase (1-18:0, 2-18:1), ER membrane
   coenzyme A + 1-phosphatidyl-1D-myo-inositol (1-18:0, 2-18:1) -> stearoyl-CoA + sn-2-acyl-1-lysophosphatidylinositol (18:1)  (endoplasmic reticulum membrane)
   Genes: CST26 [YBR042C]

3581. dihydroxyacetone phosphate acyltransferase (18:0), ER membrane
   stearoyl-CoA + dihydroxyacetone phosphate -> coenzyme A + acylglycerone phosphate (18:0)  (endoplasmic reticulum membrane)
   Genes: GPT2 [YKR067W]

3582. acyl dhap reductase (18:0), ER membrane
   H+ + NADPH + acylglycerone phosphate (18:0) -> NADP(+) + 1-acyl-sn-glycerol 3-phosphate (18:0)  (endoplasmic reticulum membrane)
   Genes: AYR1 [YIL124W]

3583. 1-acyl-sn-glycerol-3-phosphate acyltransferase (1-18:0, 2-18:1), ER membrane
   oleoyl-CoA + 1-acyl-sn-glycerol 3-phosphate (18:0) -> coenzyme A + phosphatidate (1-18:0, 2-18:1)  (endoplasmic reticulum membrane)
   Genes: SLC1 [YDL052C]

3584. 1-acyl-sn-glycerol-3-phosphate acyltransferase (1-18:0, 2-18:1), ER membrane
   oleoyl-CoA + 1-acyl-sn-glycerol 3-phosphate (18:0) -> coenzyme A + phosphatidate (1-18:0, 2-18:1)  (endoplasmic reticulum membrane)
   Genes: ALE1 [YOR175C]

3585. lysoPI acyltransferase (1-18:0, 2-16:1), ER membrane
   stearoyl-CoA + sn-2-acyl-1-lysophosphatidylinositol (16:1) -> coenzyme A + 1-phosphatidyl-1D-myo-inositol (1-18:0, 2-16:1)  (endoplasmic reticulum membrane)
   Genes: CST26 [YBR042C]

3586. lysoPI acyltransferase (1-18:0, 2-18:1), ER membrane
   stearoyl-CoA + sn-2-acyl-1-lysophosphatidylinositol (18:1) -> coenzyme A + 1-phosphatidyl-1D-myo-inositol (1-18:0, 2-18:1)  (endoplasmic reticulum membrane)
   Genes: CST26 [YBR042C]

3587. PS synthase (1-16:1, 2-18:1), ER membrane
   CDP-diacylglycerol (1-16:1, 2-18:1) + L-serine -> H+ + CMP + phosphatidyl-L-serine (1-16:1, 2-18:1)  (endoplasmic reticulum membrane)
   Genes: CHO1 [YER026C]

3588. PI synthase (1-16:1, 2-18:1), ER membrane
   CDP-diacylglycerol (1-16:1, 2-18:1) + myo-inositol -> H+ + CMP + 1-phosphatidyl-1D-myo-inositol (1-16:1, 2-18:1)  (endoplasmic reticulum membrane)
   Genes: PIS1 [YPR113W]

3589. PS synthase (1-16:0, 2-18:1), ER membrane
   CDP-diacylglycerol (1-16:0, 2-18:1) + L-serine -> H+ + CMP + phosphatidyl-L-serine (1-16:0, 2-18:1)  (endoplasmic reticulum membrane)
   Genes: CHO1 [YER026C]

3590. PI synthase (1-16:0, 2-18:1), ER membrane
   CDP-diacylglycerol (1-16:0, 2-18:1) + myo-inositol -> H+ + CMP + 1-phosphatidyl-1D-myo-inositol (1-16:0, 2-18:1)  (endoplasmic reticulum membrane)
   Genes: PIS1 [YPR113W]

3591. PS synthase (1-16:1, 2-16:1), ER membrane
   CDP-diacylglycerol (1-16:1, 2-16:1) + L-serine -> H+ + CMP + phosphatidyl-L-serine (1-16:1, 2-16:1)  (endoplasmic reticulum membrane)
   Genes: CHO1 [YER026C]

3592. PI synthase (1-16:1, 2-16:1), ER membrane
   CDP-diacylglycerol (1-16:1, 2-16:1) + myo-inositol -> H+ + CMP + 1-phosphatidyl-1D-myo-inositol (1-16:1, 2-16:1)  (endoplasmic reticulum membrane)
   Genes: PIS1 [YPR113W]

3593. PS synthase (1-18:0, 2-16:1), ER membrane
   CDP-diacylglycerol (1-18:0, 2-16:1) + L-serine -> H+ + CMP + phosphatidyl-L-serine (1-18:0, 2-16:1)  (endoplasmic reticulum membrane)
   Genes: CHO1 [YER026C]

3594. PI synthase (1-18:0, 2-16:1), ER membrane
   CDP-diacylglycerol (1-18:0, 2-16:1) + myo-inositol -> H+ + CMP + 1-phosphatidyl-1D-myo-inositol (1-18:0, 2-16:1)  (endoplasmic reticulum membrane)
   Genes: PIS1 [YPR113W]

3595. palmitoyl-CoA desaturase (n-C16:0CoA -> n-C16:1CoA), ER membrane
   H+ + palmitoyl-CoA + oxygen + NADH -> palmitoleoyl-CoA(4-) + 2 H2O + NAD  (endoplasmic reticulum membrane)
   Genes: OLE1 [YGL055W]

3596. acyl-CoA:sterol acyltransferase (palmitoleoyl-CoA:episterol), ER membrane
   episterol + palmitoleoyl-CoA(4-) -> coenzyme A + episteryl palmitoleate  (endoplasmic reticulum membrane)
   Genes: ARE1 [YCR048W]

3597. acyl-CoA:sterol acyltransferase (palmitoleoyl-CoA:episterol), ER membrane
   coenzyme A + episteryl palmitoleate -> episterol + palmitoleoyl-CoA(4-)  (endoplasmic reticulum membrane)
   Genes: ARE1 [YCR048W]

3598. acyl-CoA:sterol acyltransferase (palmitoleoyl-CoA:ergosterol), ER membrane
   ergosterol + palmitoleoyl-CoA(4-) -> coenzyme A + ergosteryl palmitoleate  (endoplasmic reticulum membrane)
   Genes: ARE1 [YCR048W]

3599. acyl-CoA:sterol acyltransferase (palmitoleoyl-CoA:ergosterol), ER membrane
   coenzyme A + ergosteryl palmitoleate -> ergosterol + palmitoleoyl-CoA(4-)  (endoplasmic reticulum membrane)
   Genes: ARE1 [YCR048W]

3600. acyl-CoA:sterol acyltransferase (palmitoleoyl-CoA:ergosterol), ER membrane
   ergosterol + palmitoleoyl-CoA(4-) -> coenzyme A + ergosteryl palmitoleate  (endoplasmic reticulum membrane)
   Genes: ARE2 [YNR019W]

3601. acyl-CoA:sterol acyltransferase (palmitoleoyl-CoA:ergosterol), ER membrane
   coenzyme A + ergosteryl palmitoleate -> ergosterol + palmitoleoyl-CoA(4-)  (endoplasmic reticulum membrane)
   Genes: ARE2 [YNR019W]

3602. acyl-CoA:sterol acyltransferase (palmitoleoyl-CoA:fecosterol), ER membrane
   fecosterol + palmitoleoyl-CoA(4-) -> coenzyme A + fecosteryl palmitoleate  (endoplasmic reticulum membrane)
   Genes: ARE1 [YCR048W]

3603. acyl-CoA:sterol acyltransferase (palmitoleoyl-CoA:fecosterol), ER membrane
   coenzyme A + fecosteryl palmitoleate -> fecosterol + palmitoleoyl-CoA(4-)  (endoplasmic reticulum membrane)
   Genes: ARE1 [YCR048W]

3604. acyl-CoA:sterol acyltransferase (palmitoleoyl-CoA:lanosterol), ER membrane
   lanosterol + palmitoleoyl-CoA(4-) -> coenzyme A + lanosteryl palmitoleate  (endoplasmic reticulum membrane)
   Genes: ARE1 [YCR048W]

3605. acyl-CoA:sterol acyltransferase (palmitoleoyl-CoA:lanosterol), ER membrane
   coenzyme A + lanosteryl palmitoleate -> lanosterol + palmitoleoyl-CoA(4-)  (endoplasmic reticulum membrane)
   Genes: ARE1 [YCR048W]

3606. acyl-CoA:sterol acyltransferase (palmitoleoyl-CoA:zymosterol), ER membrane
   zymosterol + palmitoleoyl-CoA(4-) -> coenzyme A + zymosteryl palmitoleate  (endoplasmic reticulum membrane)
   Genes: ARE1 [YCR048W]

3607. acyl-CoA:sterol acyltransferase (palmitoleoyl-CoA:zymosterol), ER membrane
   coenzyme A + zymosteryl palmitoleate -> zymosterol + palmitoleoyl-CoA(4-)  (endoplasmic reticulum membrane)
   Genes: ARE1 [YCR048W]

3608. fatty-acid--CoA ligase (hexadecenoate), ER membrane
   palmitoleoyl-CoA(4-) + AMP + diphosphate -> coenzyme A + ATP + palmitoleate  (endoplasmic reticulum membrane)
   Genes: FAA4 [YMR246W]

3609. fatty-acid--CoA ligase (hexadecenoate), ER membrane
   coenzyme A + ATP + palmitoleate -> palmitoleoyl-CoA(4-) + AMP + diphosphate  (endoplasmic reticulum membrane)
   Genes: FAA4 [YMR246W]

3610. fatty-acid--CoA ligase (hexadecenoate), ER membrane
   palmitoleoyl-CoA(4-) + AMP + diphosphate -> coenzyme A + ATP + palmitoleate  (endoplasmic reticulum membrane)
   Genes: FAA1 [YOR317W]

3611. fatty-acid--CoA ligase (hexadecenoate), ER membrane
   coenzyme A + ATP + palmitoleate -> palmitoleoyl-CoA(4-) + AMP + diphosphate  (endoplasmic reticulum membrane)
   Genes: FAA1 [YOR317W]

3612. glycerol-3-phosphate acyltransferase (16:1), ER membrane
   palmitoleoyl-CoA(4-) + glycerol 3-phosphate -> coenzyme A + 1-acyl-sn-glycerol 3-phosphate (16:1)  (endoplasmic reticulum membrane)
   Genes: SCT1 [YBL011W]

3613. 1-acyl-sn-glycerol-3-phosphate acyltransferase (1-16:1, 2-16:1), ER membrane
   palmitoleoyl-CoA(4-) + 1-acyl-sn-glycerol 3-phosphate (16:1) -> coenzyme A + phosphatidate (1-16:1, 2-16:1)  (endoplasmic reticulum membrane)
   Genes: ALE1 [YOR175C]